Model Exported from COBRA Toolbox (emilpaulitz/PCM): MetaCyc:heme b biosynthesis I (aerobic)
Organism: an organism or community that the file does not name
9 reactions and 7 genes.

reaction | equation | compartment | EC | gene rule | PMID
coproporphyrinogen III oxidase d0 | O2, oxygen + 2 H+, proton + Coproporphyrinogen_III + 0.639149 prot_G00108 => 2 H2O, water + Protoporphyrinogen_IX + 2 CO2, carbon dioxide | chloroplast | 1.3.3.3 | ATIshikawa_1G12430 | -
protoporphyrinogen-IX:oxygen oxidoreductase | 3 O2, oxygen + Protoporphyrinogen_IX + 2.22292 prot_G01021 => 3 Hydrogen peroxide + Protoporphyrin | chloroplast | 1.3.3.4 | ATIshikawa_4G11920 | -
protoheme ferro-lyase (protoporphyrin-forming) | Protoporphyrin + Fe2+ + 183.091 prot_O04921 => Heme + 2 H+, proton | chloroplast | 4.98.1.1 | At2g30390 | -
protoheme ferro-lyase (protoporphyrin-forming) (reversible) | Heme + 2 H+, proton + 0.0271164 prot_O04921 => Protoporphyrin + Fe2+ | chloroplast | 4.98.1.1 | At2g30390 | -
protoheme ferro-lyase (protoporphyrin-forming) | Protoporphyrin + Fe2+ + 40.071 prot_P42043 => Heme + 2 H+, proton | chloroplast | 4.98.1.1 | At5g26030 | -
protoheme ferro-lyase (protoporphyrin-forming) (reversible) | Heme + 2 H+, proton + 0.02492 prot_P42043 => Protoporphyrin + Fe2+ | chloroplast | 4.98.1.1 | At5g26030 | -
coproporphyrinogen III oxidase d0 | O2, oxygen + 2 H+, proton + Coproporphyrinogen_III + 0.604236 prot_G01164 => 2 H2O, water + Protoporphyrinogen_IX + 2 CO2, carbon dioxide | chloroplast | 1.3.3.3 | ATIshikawa_4G13530 | -
uroporphyrinogen III decarboxylase d0 | 4 H+, proton + Uroporphyrinogen_III + 31.9444 prot_G00559 => Coproporphyrinogen_III + 4 CO2, carbon dioxide | chloroplast | 4.1.1.37 | ATIshikawa_2G39700 | -
uroporphyrinogen III decarboxylase d0 | 4 H+, proton + Uroporphyrinogen_III + 33.8906 prot_G00684 => Coproporphyrinogen_III + 4 CO2, carbon dioxide | chloroplast | 4.1.1.37 | ATIshikawa_3G23990 | -

Genes: ATIshikawa_1G12430, ATIshikawa_4G13530, At2g30390, At5g26030, ATIshikawa_4G11920, ATIshikawa_2G39700, ATIshikawa_3G23990